One subsystem of Oxford Tomato Core Model (ljs1002/Shameer-et-al-Predicting-metabolism-during-growth-by-osmotic-cell-expansion), a genome-scale metabolic model of an organism or community that the file does not name: 20 reactions.

- 0.35 aATP + LEU_tRNAs + L-Leucine + 0.65 ATP + H+ → Charged LEU tRNAs + AMP + 0.65 PPi + 0.35 aPPI in the cytoplasm. LEUCINE--TRNA-LIGASE-RXN:Leucine--tRNA ligase (EC 6.1.1.4), no gene assigned.
- 0.65 ATP + H+ + 0.35 aATP + L-ASPARTATE + ASP_tRNAs → 0.65 PPi + 0.35 aPPI + AMP + Charged ASP tRNAs in the cytoplasm. ASPARTATE--TRNA-LIGASE-RXN:Aspartate--tRNA ligase (EC 6.1.1.12), no gene assigned.
- H+ + L-Glutamine + 0.65 ATP + 0.35 aATP + GLN_tRNAs → 0.35 aPPI + 0.65 PPi + AMP + Charged GLN tRNAs in the cytoplasm. GLUTAMINE--TRNA-LIGASE-RXN:Glutamine--tRNA ligase (EC 6.1.1.18), no gene assigned.
- 0.65 ATP + 0.35 aATP + H+ + L-Glutamate + GLT_tRNAs → AMP + 0.65 PPi + 0.35 aPPI + Charged GLT tRNAs in the cytoplasm. GLURS-RXN:Glutamate--tRNA ligase (EC 6.1.1.17), no gene assigned.
- L-Tryptophan + 0.65 ATP + Charged TRP tRNAs + 0.35 aATP → 0.65 PPi + AMP + Charged TRP tRNAs + 0.35 aPPI + H+ in the cytoplasm. TRYTOPHAN--TRNA-LIGASE-RXN:Tryptophan--tRNA ligase (EC 6.1.1.4), no gene assigned.
- SER_tRNAs + L-Serine + H+ + 0.65 ATP + 0.35 aATP → AMP + 0.65 PPi + 0.35 aPPI + Charged SER tRNAs in the cytoplasm. SERINE--TRNA-LIGASE-RXN:Serine--tRNA ligase (EC 6.1.1.11), no gene assigned.
- H+ + HIS_tRNAs + 0.35 aATP + L-Histidine + 0.65 ATP → 0.35 aPPI + Charged HIS tRNAs + 0.65 PPi + AMP in the cytoplasm. HISTIDINE--TRNA-LIGASE-RXN:Histidine--tRNA ligase (EC 6.1.1.21), no gene assigned.
- H+ + 0.65 ATP + THR_tRNAs + 0.35 aATP + L-Threonine → 0.35 aPPI + 0.65 PPi + AMP + Charged THR tRNAs in the cytoplasm. THREONINE--TRNA-LIGASE-RXN:Threonine--tRNA ligase (EC 6.1.1.3), no gene assigned.
- 0.35 aATP + L-Cysteine + 0.65 ATP + Charged CYS tRNAs → 0.65 PPi + Charged CYS tRNAs + AMP + 0.35 aPPI + H+ in the cytoplasm. CYSTEINE--TRNA-LIGASE-RXN:Cysteine--tRNA ligase (EC 6.1.1.4), no gene assigned.
- H+ + L-Lysine + 0.65 ATP + 0.35 aATP + LYS_tRNAs → 0.65 PPi + AMP + 0.35 aPPI + Charged LYS tRNAs in the cytoplasm. LYSINE--TRNA-LIGASE-RXN:Lysine--tRNA ligase (EC 6.1.1.6), no gene assigned.
- 0.65 ATP + H+ + L-Isoleucine + ILE_tRNAs + 0.35 aATP → AMP + Charged ILE tRNAs + 0.65 PPi + 0.35 aPPI in the cytoplasm. ISOLEUCINE--TRNA-LIGASE-RXN:Isoleucine--tRNA ligase (EC 6.1.1.5), no gene assigned.
- GLY_tRNAs + H+ + 0.65 ATP + 0.35 aATP + Glycine → AMP + 0.35 aPPI + 0.65 PPi + Charged GLY tRNAs in the cytoplasm. GLYCINE--TRNA-LIGASE-RXN:Glycine--tRNA ligase (EC 6.1.1.14), no gene assigned.
- 0.65 ATP + L-ALPHA-ALANINE + 0.35 aATP + H+ + ALA_tRNAs → 0.35 aPPI + Charged ALA tRNAs + AMP + 0.65 PPi in the cytoplasm. ALANINE--TRNA-LIGASE-RXN:Alanine--tRNA ligase (EC 6.1.1.7), no gene assigned.
- H+ + 0.35 aATP + PHE_tRNAs + 0.65 ATP + L-Phenylalanine → AMP + 0.35 aPPI + Charged PHE tRNAs + 0.65 PPi in the cytoplasm. PHENYLALANINE--TRNA-LIGASE-RXN:Phenylalanine--tRNA ligase (EC 6.1.1.20), no gene assigned.
- H+ + L-Tyrosine + 0.65 ATP + TYR_tRNAs + 0.35 aATP → 0.65 PPi + 0.35 aPPI + Charged TYR tRNAs + AMP in the cytoplasm. TYROSINE--TRNA-LIGASE-RXN:Tyrosine--tRNA ligase (EC 6.1.1.1), no gene assigned.
- 0.65 ATP + L-Valine + 0.35 aATP + VAL_tRNAs + H+ → 0.35 aPPI + AMP + 0.65 PPi + Charged VAL tRNAs in the cytoplasm. VALINE--TRNA-LIGASE-RXN:Valine--tRNA ligase (EC 6.1.1.9), no gene assigned.
- 0.65 ATP + MET_tRNAs + 0.35 aATP + L-Methionine + H+ → 0.35 aPPI + AMP + Charged MET tRNAs + 0.65 PPi in the cytoplasm. METHIONINE--TRNA-LIGASE-RXN:Methionine--tRNA ligase (EC 6.1.1.10), no gene assigned.
- Charged PRO tRNAs + L-Proline + 0.35 aATP + 0.65 ATP → 0.35 aPPI + H+ + AMP + 0.65 PPi + Charged PRO tRNAs in the cytoplasm. PROLINE--TRNA-LIGASE-RXN:Proline--tRNA ligase (EC 6.1.1.4), no gene assigned.
- 0.35 aATP + ASN_tRNAs + 0.65 ATP + H+ + L-Asparagine → 0.35 aPPI + AMP + Charged ASN tRNAs + 0.65 PPi in the cytoplasm. ASPARAGINE--TRNA-LIGASE-RXN:Asparagine--tRNA ligase (EC 6.1.1.22), no gene assigned.
- H+ + ARG_tRNAs + L-Arginine + 0.35 aATP + 0.65 ATP → AMP + 0.35 aPPI + 0.65 PPi + Charged ARG tRNAs in the cytoplasm. ARGININE--TRNA-LIGASE-RXN:Arginine--tRNA ligase (EC 6.1.1.19), no gene assigned.

Subsystem: tRNA charging pathway